Cardiolipin Biosynthesis CL(11:0/i-18:0/20:0/22:0) (SMP0188600)

Organism: Homo sapiens
Category: Metabolite Pathway / Metabolic

Description
Cardiolipin (CL) is an important component of the inner mitochondrial membrane where it constitutes about 20% of the total lipid composition. It is essential for the optimal function of numerous enzymes that are involved in mitochondrial energy metabolism (Wikipedia). Cardiolipin biosynthesis occurs mainly in the mitochondria, but there also exists an alternative synthesis route for CDP-diacylglycerol that takes place in the endoplasmic reticulum. This second route may supplement this pathway. All membrane-localized enzymes are coloured dark green in the image. First, dihydroxyacetone phosphate (or glycerone phosphate) from glycolysis is used by the cytosolic enzyme glycerol-3-phosphate dehydrogenase [NAD(+)] to synthesize sn-glycerol 3-phosphate. Second, the mitochondrial outer membrane enzyme glycerol-3-phosphate acyltransferase esterifies an acyl-group to the sn-1 position of sn-glycerol 3-phosphate to form 1-acyl-sn-glycerol 3-phosphate (lysophosphatidic acid or LPA). Third, the enzyme 1-acyl-sn-glycerol-3-phosphate acyltransferase converts LPA into phosphatidic acid (PA or 1,2-diacyl-sn-glycerol 3-phosphate) by esterifying an acyl-group to the sn-2 position of the glycerol backbone. PA is then transferred to the inner mitochondrial membrane to continue cardiolipin synthesis. Fourth, magnesium-dependent phosphatidate cytidylyltransferase catalyzes the conversion of PA into CDP-diacylglycerol. Fifth, CDP-diacylglycerol--glycerol-3-phosphate 3-phosphatidyltransferase synthesizes phosphatidylglycerophosphate (PGP). Sixth, phosphatidylglycerophosphatase and protein-tyrosine phosphatase dephosphorylates PGP to form phosphatidylglycerol (PG). Last, cardiolipin synthase catalyzes the synthesis of cardiolipin by transferring a phosphatidyl group from a second CDP-diacylglycerol to PG. It requires a divalent metal cation cofactor.

Proteins
Glycerol-3-phosphate dehydrogenase [NAD(+)], cytoplasmic (GPD1, P21695); 1-Acyl-sn-glycerol-3-phosphate acyltransferase epsilon (AGPAT5, Q9NUQ2); Phosphatidate cytidylyltransferase 2 (CDS2, O95674); CDP-diacylglycerol--glycerol-3-phosphate 3-phosphatidyltransferase, mitochondrial (PGS1, Q32NB8); Phosphatidylglycerophosphatase and protein-tyrosine phosphatase 1 (PTPMT1, Q8WUK0); Cardiolipin synthase (CRLS1, Q9UJA2); Glycerol-3-phosphate acyltransferase

Genes in the diagram
GPAM

Metabolites
CDP-DG(20:0/22:0); Coenzyme A; Cytidine monophosphate; Cytidine triphosphate; Dihydroxyacetone phosphate; Glycerol 3-phosphate; Hydrogen Ion; Isooctadecanoyl-CoA; NAD; NADH; PG(16:0/16:0); Phosphate; Pyrophosphate; Undecanoyl-CoA; Water

Reactions among these elements
1. Dihydroxyacetone phosphate + NADH => Glycerol 3-phosphate + NAD; catalysed by Glycerol-3-phosphate dehydrogenase [NAD(+)], cytoplasmic (GPD1)

References
PMID 16678169, PMID 21173190, PMID 22409430, PMID 18238778, PMID 16460752, PMID 24549054, PMID 7772607, PMID 14702039, PMID 17974005